DP (cumbof/muODE): L-asparagine degradation I
Organism: an organism or community that the file does not name
4 reactions and 2 genes.

- H2O + L-Glutamine -> NH3 + L-Glutamate in the cytosol. L-Glutamine amidohydrolase (EC 3.5.1.38, 3.5.1.2), encoded by DS996359_1_209.
- H2O + L-Asparagine -> NH3 + L-Aspartate in the cytosol. L-Asparagine amidohydrolase (EC 3.5.1.38, 3.5.1.2), encoded by DS996359_1_209.
- L-Aspartate -> NH3 + Fumarate in the cytosol. L-Aspartate ammonia-lyase (EC 4.3.1.1), encoded by DS996359_1_209 or DS996355_1_428.
- H2O + D-Glutamine -> NH3 + D-Glutamate in the cytosol. D-Glutamine amidohydrolase (EC 3.5.1.38, 3.5.1.2), encoded by DS996359_1_209.

Genes: DS996359_1_209, DS996355_1_428